Glyoxylate and dicarboxylate metabolism in Saccharomyces cerevisiae S288C
Subsystem of The Consensus Genome-Scale Metabolic Model of Yeast (hongzhonglu/digital_cell_course), a genome-scale metabolic model of Saccharomyces cerevisiae S288C. It holds 6 reactions and 2 genes.

1. catalase, EC 1.11.1.6
   2 hydrogen peroxide => 2 H2O + oxygen  (cytoplasm)
   Genes: CTT1 [YGR088W]
   Evidence: PMID 3536508
   Note: KEGG ID curated (PR #220)

2. formate dehydrogenase, EC 1.2.1.2
   formate + NAD => carbon dioxide + NADH  (cytoplasm)
   Genes: FDH1 [YOR388C]

3. 2-phosphoglycolate phosphohydrolase, EC 3.1.3.18
   H2O + 2-phosphoglycolate => phosphate + glycolate  (cytoplasm)
   Note: added after the Biolog update (PR #149); rhea:14369;2-phosphoglycolate_P Source

4. 3-oxalomalate glyoxylate-lyase (oxaloacetate-forming), EC 4.1.3.13
   3-oxalomalate(3-) <=> glyoxylate + oxaloacetate  (cytoplasm)
   Note: added after the Biolog update (PR #149); rhea:22032;3-oxalomalate(3-)_C Source

5. seed:rxn00681
   coenzyme A + H+ + 2-hydroxyglutarate <=> glyoxylate + H2O + propionyl-CoA  (cytoplasm)
   Note: metabolites observed in metabolomics data (PR #156) | model.S(400,3932) curated (PR #222) | model.S(601,3932) curated (PR #222) | model.S(610,3932) curated (PR #222)

6. malate/beta-methylmalate synthase, EC 2.3.3.-
   glyoxylate + H2O + propionyl-CoA => coenzyme A + H+ + (2R,3S)-3-methylmalate  (cytoplasm)
   Note: metabolites observed in metabolomics data (PR #156)